M_xanthus_model_V5_3 (BondonMickael/M_xanthus-E_coli-Predation): Thiamine metabolism
Organism: an organism or community that the file does not name
10 reactions and 9 genes.
The model file names no subsystems; reactions are grouped by the subsystem or pathway that their identifiers have in BiGG, VMH, KEGG or MetaCyc, so a group may be only a fragment of its pathway.

reaction | equation | compartment | EC | gene rule | PMID
rxn02484_c: ATP:4-amino-5-hydroxymethyl-2-methylpyrimidine 5-phosphotransferase | Toxopyrimidine + ATP => 4-Amino-5-phosphomethyl-2-methylpyrimidine + ADP + H+ | cytosol | 2.7.1.49 | MXAN_5085 and MXAN_2287 | -
rxn03108_c: ATP:4-amino-2-methyl-5-phosphomethylpyrimidine phosphotransferase | 4-Amino-5-phosphomethyl-2-methylpyrimidine + ATP + H+ => 4-Amino-2-methyl-5-diphosphomethylpyrimidine + ADP | cytosol | 2.7.4.7 | (MXAN_5085 and MXAN_2287) or MXAN_2287 | -
rxn02305_c: 2-methyl-4-amino-5-hydroxymethylpyrimidine-diphosphate:4-methyl-5-(2-phosphoethyl)-thiazole 2-methyl-4-aminopyridine-5-methenyltransferase [c] | 4-Amino-2-methyl-5-diphosphomethylpyrimidine + 4-Methyl-5--2-phosphoethyl-thiazole => PPi + Thiamine phosphate | cytosol | 2.5.1.3 | MXAN_5087 | -
rxn00438_c: ATP:thiamin-phosphate phosphotransferase | ATP + H+ + Thiamine phosphate => ADP + TPP | cytosol | 2.7.4.16 | MXAN_6697 | -
rxn23042_c: thiamine-phosphate diphosphorylase [c] | 2-(2-Carboxy-4-methylthiazol-5-yl)ethyl phosphate + 4-Amino-2-methyl-5-diphosphomethylpyrimidine + H+ => CO2 + PPi + Thiamine phosphate | cytosol | 2.5.1.3 | MXAN_5087 | -
rxn20643_c: thiC (gene name) [c] | AIR + S-Adenosyl-L-methionine <=> 4-Amino-5-phosphomethyl-2-methylpyrimidine + CO + 5'-Deoxyadenosine + Formate + H+ + L-Methionine | cytosol | 4.1.99.17 | MXAN_4235 | -
rxn07295_c: glycine oxidase | Glycine + O2 => H2O2 + Iminoglycine | cytosol | 1.4.3.19 | MXAN_4550 and MXAN_4231 | -
rxn03909_c: 1-Deoxy-D-xylulose-5-phosphate pyruvate-lyase (carboxylating) | Glyceraldehyde3-phosphate + H+ + Pyruvate => CO2 + 1-deoxy-D-xylulose5-phosphate | cytosol | 2.2.1.7 | MXAN_4643 | -
rxn23045_c: glycine oxidase | Glycine + O2 => H2O2 + Iminoglycine | cytosol | 1.4.3.19 | MXAN_4550 and MXAN_4231 | -
rxn16823_c: 2-(2-carboxy-4-methylthiazol-5-yl)ethyl phosphate isomerase | 2-[(2R,5Z)-2-Carboxy-4-methylthiazol-5(2H)-ylidene]ethyl phosphate => 2-(2-Carboxy-4-methylthiazol-5-yl)ethyl phosphate | cytosol | 5.3.99.10 | MXAN_3267 | -

Genes: MXAN_5087, MXAN_5085, MXAN_2287, MXAN_4550, MXAN_4231, MXAN_4643, MXAN_6697, MXAN_3267, MXAN_4235